Starch and sucrose metabolism in Enterobacter asburiae LF7a
Subsystem of AGORA 1.03 Enterobacter asburiae LF7a, a genome-scale metabolic model of Enterobacter asburiae LF7a. It holds 24 reactions and 22 genes.

reaction | equation | compartment | EC | gene rule | PMID
Amylomaltase (maltotriose) | Maltose + maltotriose => D-glucose + Maltotetraose | cytosol | 2.4.1.25 | g.27062.CDS.4119 | -
beta-glucosidase (methyl-alpha-D-glucoside) | H2O + alpha-Methyl-D-glucoside <=> D-glucose + methanol | cytosol | - | g.27062.CDS.3301 or g.27062.CDS.79 | -
beta-glucosidase | H2O + beta-Methylglucoside <=> D-glucose + methanol | cytosol | - | g.27062.CDS.79 or g.27062.CDS.3301 | -
Amylomaltase (maltotetraose) | Maltose + Maltotetraose => D-glucose + maltopentaose | cytosol | 2.4.1.25 | g.27062.CDS.4119 | -
Amylomaltase (maltopentaose) | Maltose + maltopentaose => D-glucose + Maltohexaose | cytosol | 2.4.1.25 | g.27062.CDS.4119 | -
Amylomaltase (maltohexaose) | Maltose + Maltohexaose => D-glucose + maltoheptaose | cytosol | 2.4.1.25 | g.27062.CDS.4119 | -
Maltodextrin phosphorylase (maltoheptaose) | maltoheptaose + phosphate <=> D-Glucose 1-phosphate + Maltohexaose | cytosol | 2.4.1.1 | g.27062.CDS.4499 | -
3 phospho D glyceroyl phosphate alpha D glucose 1 phosphate 6 phosphotransferase | 3-Phospho-D-glyceroyl phosphate + D-Glucose 1-phosphate <=> 3-Phospho-D-glycerate + Alpha-D-Glucose 1,6-bisphosphate | cytosol | - | g.27062.CDS.4471 | -
Maltodextrin phosphorylase (maltopentaose) | maltopentaose + phosphate <=> D-Glucose 1-phosphate + Maltotetraose | cytosol | 2.4.1.1 | g.27062.CDS.4499 | -
Maltodextrin phosphorylase (maltohexaose) | Maltohexaose + phosphate <=> D-Glucose 1-phosphate + maltopentaose | cytosol | 2.4.1.1 | g.27062.CDS.4499 | -
1,4-beta-D-Glucan glucohydrolase | cellobiose + H2O => 2 D-glucose | cytosol | 3.2.1.21, 3.2.1.74 | g.27062.CDS.3301 or g.27062.CDS.79 | -
1,4-beta-D-Glucan glucohydrolase, reversible | cellobiose + H2O <=> 2 beta D-glucose | cytosol | - | (g.27062.CDS.79 or g.27062.CDS.3301) or g.27062.CDS.3396 | -
beta-glucoside kinase, cellobiose kinase | ATP + cellobiose => 6-Phospho-beta-D-glucosyl-(1,4)-D-glucose + ADP + H+ | cytosol | - | g.27062.CDS.1243 | -
beta-fructofuranosidase | H2O + Sucrose 6-phosphate => D-Fructose + D-Glucose 6-phosphate | cytosol | 3.2.1.26 | g.27062.CDS.2446 | -
alpha,alpha-trehalose-phosphate synthase (UDP-forming) | D-Glucose 6-phosphate + UDPglucose => H+ + alpha,alpha-Trehalose 6-phosphate + UDP | cytosol | 2.4.1.15 | g.27062.CDS.2682 | -
trehalose-6-phosphate hydrolase | H2O + alpha,alpha-Trehalose 6-phosphate => D-Glucose 6-phosphate + D-glucose | cytosol | 3.2.1.122, 3.2.1.93 | g.27062.CDS.907 | -
trehalose-phosphatase | H2O + alpha,alpha-Trehalose 6-phosphate => phosphate + Trehalose | cytosol | 3.1.3.12 | g.27062.CDS.2858 | -
Alpha, Alpha-Trehalase | H2O + Trehalose => 2 D-glucose | cytosol | 3.2.1.28 | g.27062.CDS.2154 or g.27062.CDS.4238 | -
glycogen synthase (ADPGlc) | ADP alpha-D-glucoside(2-) => ADP + Glycogen + H+ | cytosol | 2.4.1.21 | g.27062.CDS.4606 | -
glycogen phosphorylase | Glycogen + phosphate => D-Glucose 1-phosphate | cytosol | - | g.27062.CDS.4499 or g.27062.CDS.4118 | -
Alpha-Glucosidase | H2O + Maltose => 2 D-glucose | cytosol | 3.2.1.20 | g.27062.CDS.1782 or g.27062.CDS.1921 or g.27062.CDS.1769 | -
maltose-6-phosphate hydrolase | H2O + Maltose 6-phosphate => D-Glucose 6-phosphate + D-glucose | cytosol | - | g.27062.CDS.961 or g.27062.CDS.3128 | -
maltose O-acetyltransferase | Acetyl-CoA + Maltose <=> Acetyl-maltose + CoA | cytosol | 2.3.1.79 | g.27062.CDS.1791 | -
UDPglucose Pyrophosphohydrolase | H2O + UDPglucose => D-Glucose 1-phosphate + 2 H+ + UMP | cytosol | 3.6.1.45, 3.6.1.8, 3.6.1.9 | g.27062.CDS.1135 | -